AGORA2 Lachnoclostridium nov ERR1022434: NAD metabolism
Organism: Lachnoclostridium nov ERR1022434
15 reactions and 9 genes.
Reactions are grouped by the subsystem they have in other AGORA2 strains.

1. L-aspartate oxidase (ASPO1), EC 1.4.3.16
   L-aspartate + H2O + O2 -> Hydrogen peroxide + Ammonium + Oxaloacetate  (cytoplasm)
   Genes: ERR1022434.contigs.RAST.CDS.205

2. L-aspartate oxidase (ASPO5), EC 1.4.3.16
   L-aspartate + Fumarate -> H+ + Iminoaspartate + Succinate  (cytoplasm)

3. quinolinate synthase (QULNS), EC 4.1.99.-
   Dihydroxyacetone phosphate + Iminoaspartate -> 2 H2O + phosphate + quinolinate(2-)  (cytoplasm)
   Genes: ERR1022434.contigs.RAST.CDS.206

4. Nicotinate-Nucleotide Diphosphorylase (Carboxylating) (NNDPR), EC 2.4.2.19
   2 H+ + 5-Phospho-alpha-D-ribose 1-diphosphate + quinolinate(2-) -> CO2 + Nicotinate D-ribonucleotide + Diphosphate  (cytoplasm)
   Genes: ERR1022434.contigs.RAST.CDS.204

5. Nicotinate-Nucleotide Adenylyltransferase (NNATr), EC 2.7.7.1, 2.7.7.18
   ATP + H+ + Nicotinate D-ribonucleotide -> Deamino-NAD+ + Diphosphate  (cytoplasm)
   Genes: ERR1022434.contigs.RAST.CDS.2931

6. NAD synthase (nh3) (NADS1), EC 6.3.1.5, 6.3.5.1
   ATP + Deamino-NAD+ + Ammonium -> AMP + H+ + NAD+ + Diphosphate  (cytoplasm)
   Genes: ERR1022434.contigs.RAST.CDS.2236

7. NAD Synthase (Glutamine-Hydrolysing) (NADS2), EC 6.3.5.1
   ATP + Deamino-NAD+ + L-glutamine + H2O -> AMP + L-glutamate + H+ + NAD+ + Diphosphate  (cytoplasm)
   Genes: ERR1022434.contigs.RAST.CDS.2236

8. Nicotinate-nucleotide dimethylbenzimidazole phosphoribosyltransferase (NNDMBRT), EC 2.4.2.21
   5,6-Dimethylbenzimidazole + Nicotinate D-ribonucleotide -> N1-(5-Phospho-alpha-D-ribosyl)-5,6-dimethylbenzimidazole + H+ + Nicotinate  (cytoplasm)

9. NAPRTase (NAPRT), EC 2.4.2.11
   H+ + Nicotinate + 5-Phospho-alpha-D-ribose 1-diphosphate -> Nicotinate D-ribonucleotide + Diphosphate  (cytoplasm)
   Genes: ERR1022434.contigs.RAST.CDS.1851

10. Nicotinate D-Ribonucleotide Phosphohydrolase (NT5C), EC 3.1.3.-, 3.1.3.5
   H2O + Nicotinate D-ribonucleotide -> Nicotinate D-ribonucleoside + phosphate  (cytoplasm)
   Genes: ERR1022434.contigs.RAST.CDS.468

11. nucleotide phosphatase (NP1_r), EC 2.4.2.1
   H+ + Nicotinate + alpha-D-Ribose 1-phosphate <-> Nicotinate D-ribonucleoside + phosphate  (cytoplasm)
   Genes: ERR1022434.contigs.RAST.CDS.2404

12. L-aspartate oxidase (ASPO6), EC 1.4.3.16
   L-aspartate + O2 -> Hydrogen peroxide + H+ + Iminoaspartate  (cytoplasm)
   Genes: ERR1022434.contigs.RAST.CDS.205

13. NAD Kinase (NADK), EC 2.7.1.23
   ATP + NAD+ -> ADP + H+ + NADP+  (cytoplasm)
   Genes: ERR1022434.contigs.RAST.CDS.2835

14. NAD kinase (dTTP) (NADK2), EC 2.7.1.23
   dTTP + NAD+ -> dTDP + H+ + NADP+  (cytoplasm)
   Genes: ERR1022434.contigs.RAST.CDS.2835

15. Purine-Nucleoside Phosphorylase (PNP), EC 2.4.2.-, 2.4.2.1
   phosphate + N-Ribosylnicotinamide <-> H+ + Nicotinamide + alpha-D-Ribose 1-phosphate  (cytoplasm)
   Genes: ERR1022434.contigs.RAST.CDS.2404